One subsystem of Gut microbiome atlas model msp_0133, a genome-scale metabolic model of Coprococcus sp. 2789STDY5608819 / [Clostridium] sp. CAG:264 (metagenomic species pangenome msp_0133): 11 reactions.
The model file names no subsystems; reactions are grouped by the subsystem or pathway that their identifiers have in BiGG, VMH, KEGG or MetaCyc, so a group may be only a fragment of its pathway.

1. GTP 7,8-8,9-dihydrolase (pyrophosphate-forming), EC 3.5.4.25
   3 H2O + GTP → PPi + Formate + H+ + 2,5-Diamino-6-(5'-phosphoribosylamino)-4-pyrimidineone  (cytosol)

2. 2,5-Diamino-6-hydroxy-4-(5-phosphoribosylamino)-pyrimidine, EC 3.5.4.26
   H2O + H+ + 2,5-Diamino-6-(5'-phosphoribosylamino)-4-pyrimidineone → NH3 + 5-Amino-6--5-phosphoribosylaminouracil  (cytosol)

3. 5-amino-6-(5-phosphoribitylamino)uracil:NADP+ 1'-oxidoreductase, EC 1.1.1.193
   NADPH + H+ + 5-Amino-6--5-phosphoribosylaminouracil → NADP + 5-Amino-6--5-phosphoribitylaminouracil  (cytosol)

4. pyrimidine phosphatase, EC 3.1.3.-
   H2O + 5-Amino-6--5-phosphoribitylaminouracil → Phosphate + H+ + 4--1-D-Ribitylamino-5-aminouracil  (cytosol)

5. 6,7-Dimethyl-8-(1-D-ribityl)lumazine:6,7-dimethyl-8-(1-D-ribityl), EC 2.5.1.9
   4--1-D-Ribitylamino-5-aminouracil + 3-4-dihydroxy-2-butanone4-phosphate ⇌ 2 H2O + Phosphate + H+ + 6-7-Dimethyl-8--1-D-ribityllumazine  (cytosol)

6. 6,7-Dimethyl-8-(1-D-ribityl)lumazine:6,7-dimethyl-8-(1-D-ribityl), EC 2.5.1.9
   2 6-7-Dimethyl-8--1-D-ribityllumazine → Riboflavin + 4--1-D-Ribitylamino-5-aminouracil  (cytosol)

7. ATP:riboflavin 5'-phosphotransferase, EC 2.7.1.26
   ATP + Riboflavin → ADP + FMN  (cytosol)

8. FAD nucleotidohydrolase, EC 3.6.1.9, 3.6.1.18
   AMP + FMN → H2O + FAD  (cytosol)

9. ATP:FMN adenylyltransferase, EC 2.7.7.2
   ATP + FMN → PPi + FAD  (cytosol)

10. Riboflavin-5-phosphate phosphohydrolase (acid optimum), EC 3.1.3.2
   H2O + FMN → Phosphate + H+ + Riboflavin  (cytosol)

11. 3,4-Dihydroxy-2-butanone 4-phosphate synthase, EC 4.1.99.12
   D-Ribulose5-phosphate → Formate + H+ + 3-4-dihydroxy-2-butanone4-phosphate  (cytosol)

Subsystem: Riboflavin metabolism